pyruvate fermentation to propanoate II (acrylate pathway) in an organism or community that the file does not name
Subsystem of SGB_006 (petemeng/metagenomics-best-practices), a genome-scale metabolic model of an organism or community that the file does not name. It holds 3 reactions and 2 genes.

1. lactoyl-CoA:propanoate CoA-transferase, EC 2.8.3.1, 2.8.3.8
   Propionate + Lactoyl-CoA <-> H+ + L-Lactate + Propionyl-CoA  (cytosol)
   Genes: SGB_006__k141_31163_6 and SGB_006__k141_31163_7

2. Acetyl-CoA:propanoate CoA-transferase, EC 2.8.3.1, 2.8.3.8
   Acetyl-CoA + Propionate <-> Acetate + Propionyl-CoA  (cytosol)
   Genes: SGB_006__k141_31163_6 and SGB_006__k141_31163_7

3. rxn03798, EC 2.8.3.1, 2.8.3.8
   Acetate + Lactoyl-CoA <-> H+ + L-Lactate + Acetyl-CoA  (cytosol)
   Genes: SGB_006__k141_31163_6 and SGB_006__k141_31163_7